One subsystem of SRR9274694.asm1 (Gibbons-Lab/2021_microbiome_course_data), a genome-scale metabolic model of an organism or community that the file does not name: 45 reactions and 34 genes.
The model file names no subsystems; reactions are grouped by the subsystem or pathway that their identifiers have in BiGG, VMH, KEGG or MetaCyc, so a group may be only a fragment of its pathway.

1. 3-hydroxyacyl-[acyl-carrier-protein] dehydratase (n-C8:0), EC 2.3.1.-, 2.3.1.85, 2.3.1.86, 4.2.1.58, 4.2.1.59, 4.2.1.61
   (R)-3-Hydroxyoctanoyl-[acyl-carrier protein] -> H2O + Trans-Oct-2-enoyl-[acyl-carrier protein]  (cytosol)
   Genes: k141_1382_22

2. Enoyl-[acyl-carrier-protein] reductase (NADH) (n-C8:0), EC 2.3.1.-
   H+ + Nicotinamide adenine dinucleotide - reduced + Trans-Oct-2-enoyl-[acyl-carrier protein] -> Nicotinamide adenine dinucleotide + Octanoyl-ACP (n-C8:0ACP)  (cytosol)
   Genes: k141_97_2

3. Fatty-acyl-ACP hydrolase, EC 3.1.2.21
   H2O + Octanoyl-ACP (n-C8:0ACP) -> Acyl carrier protein + H+ + Octanoate (n-C8:0)  (cytosol)

4. Acyl-[acyl-carrier-protein] synthetase  (n-C14:1), EC 6.2.1.20
   Acyl carrier protein + ATP + Tetradecenoate (n-C14:1) -> AMP + Diphosphate + Cis-tetradec-7-enoyl-[acyl-carrier protein] (n-C14:1)  (cytosol)
   Genes: k141_2452_124 or k141_2640_43 or (k141_1916_167 and k141_2452_124)

5. Acyl-[acyl-carrier-protein] synthetase  (n-C16:1)
   Acyl carrier protein + ATP + Hexadecenoate (n-C16:1) -> AMP + Cis-hexadec-9-enoyl-[acyl-carrier protein] (n-C16:1) + Diphosphate  (cytosol)
   Genes: k141_2452_124 or k141_2640_43 or (k141_1916_167 and k141_2452_124)

6. Acyl-[acyl-carrier-protein] synthetase  (n-C12:0), EC 6.2.1.
   Acyl carrier protein + ATP + Dodecanoate (n-C12:0) -> AMP + Dodecanoyl-ACP (n-C12:0ACP) + Diphosphate  (cytosol)
   Genes: k141_2452_124 or k141_2640_43 or (k141_1916_167 and k141_2452_124)

7. Acyl-[acyl-carrier-protein] synthetase  (n-C8:0), EC 6.2.1.
   Acyl carrier protein + ATP + Octanoate (n-C8:0) -> AMP + Octanoyl-ACP (n-C8:0ACP) + Diphosphate  (cytosol)
   Genes: k141_2452_124 or k141_2640_43 or (k141_1916_167 and k141_2452_124)

8. D-alanine-D-alanine ligase (reversible), EC 6.3.2.4
   2 D-Alanine + ATP <-> ADP + D-Alanyl-D-alanine + H+ + Phosphate  (cytosol)
   Genes: k141_2793_70

9. UDP-N-acetylmuramoyl-L-alanyl-D-glutamyl-meso-2,6-diaminopimeloyl-D-alanyl-D-alanine synthetase, EC 6.3.2.10
   D-Alanyl-D-alanine + ATP + UDP-N-acetylmuramoyl-L-alanyl-D-gamma-glutamyl-meso-2,6-diaminopimelate -> ADP + H+ + Phosphate + UDP-N-acetylmuramoyl-L-alanyl-D-glutamyl-meso-2,6-diaminopimeloyl-D-alanyl-D-alanine  (cytosol)
   Genes: k141_1079_106

10. Phospho-N-acetylmuramoyl-pentapeptide-transferase (meso-2,6-diaminopimelate), EC 2.7.8.13
   Undecaprenyl phosphate + UDP-N-acetylmuramoyl-L-alanyl-D-glutamyl-meso-2,6-diaminopimeloyl-D-alanyl-D-alanine -> Undecaprenyl-diphospho-N-acetylmuramoyl-L-alanyl-D-glutamyl-meso-2,6-diaminopimeloyl-D-alanyl-D-alanine + UMP  (cytosol)
   Genes: k141_2452_37

11. UDP-N-acetylglucosamine-N-acetylmuramyl-(pentapeptide)pyrophosphoryl-undecaprenol N-acetylglucosamine transferase, EC 2.4.1.227
   UDP-N-acetyl-D-glucosamine + Undecaprenyl-diphospho-N-acetylmuramoyl-L-alanyl-D-glutamyl-meso-2,6-diaminopimeloyl-D-alanyl-D-alanine -> H+ + Undecaprenyl-diphospho-N-acetylmuramoyl-(N-acetylglucosamine)-L-ala-D-glu-meso-2,6-diaminopimeloyl-D-ala-D-ala + UDP  (cytosol)
   Genes: k141_2452_40

12. Ethanolamine ammonia-lyase, EC 4.3.1.7
   Ethanolamine -> Acetaldehyde + Ammonium  (cytosol)
   Genes: k141_1923_1

13. Fatty-acid-CoA ligase (decanoate transport via vectoral Co-A coupling)
   ATP [cytosol] + Coenzyme A [cytosol] + Decanoate (n-C10:0) [periplasm] + H+ [periplasm] -> AMP [cytosol] + Decanoyl-CoA (n-C10:0CoA) [cytosol] + H+ [cytosol] + Diphosphate [cytosol]
   Genes: k141_105_31 or k141_2640_43 or k141_2793_27 or k141_961_65

14. Fatty-acid-CoA thioesterase (decanoate), EC 3.1.2.2
   Decanoyl-CoA (n-C10:0CoA) + H2O -> Coenzyme A + Decanoate (n-C10:0) + H+  (cytosol)

15. Fatty-acid-CoA ligase (dodecanoate transport via vectoral Co-A coupling)
   ATP [cytosol] + Coenzyme A [cytosol] + Dodecanoate (n-C12:0) [periplasm] + H+ [periplasm] -> AMP [cytosol] + Dodecanoyl-CoA (n-C12:0CoA) [cytosol] + H+ [cytosol] + Diphosphate [cytosol]
   Genes: k141_105_31 or k141_2640_43 or k141_2793_27 or k141_961_65

16. Fatty-acid-CoA thioesterase (dodecanoate), EC 3.1.2.2
   Dodecanoyl-CoA (n-C12:0CoA) + H2O -> Coenzyme A + Dodecanoate (n-C12:0) + H+  (cytosol)

17. Fatty-acid-CoA ligase (tetradecanoate transport via vectoral Co-A coupling)
   ATP [cytosol] + Coenzyme A [cytosol] + H+ [periplasm] + Tetradecanoate (n-C14:0) [periplasm] -> AMP [cytosol] + H+ [cytosol] + Diphosphate [cytosol] + Tetradecanoyl-CoA (n-C14:0CoA) [cytosol]
   Genes: k141_105_31 or k141_2640_43 or k141_2793_27 or k141_961_65

18. Fatty-acid-CoA thioesterase (tetradecanoate), EC 3.1.2.2
   H2O + Tetradecanoyl-CoA (n-C14:0CoA) -> Coenzyme A + H+ + Tetradecanoate (n-C14:0)  (cytosol)

19. Fatty-acid-CoA ligase (tetradecenoate transport via vectoral Co-A coupling)
   ATP [cytosol] + Coenzyme A [cytosol] + H+ [periplasm] + Tetradecenoate (n-C14:1) [periplasm] -> AMP [cytosol] + H+ [cytosol] + Diphosphate [cytosol] + Tetradecenoyl-CoA (n-C14:1CoA) [cytosol]
   Genes: k141_105_31 or k141_2640_43 or k141_2793_27 or k141_961_65

20. Fatty-acid-CoA thioesterase (tetradecenoate)
   H2O + Tetradecenoyl-CoA (n-C14:1CoA) -> Coenzyme A + H+ + Tetradecenoate (n-C14:1)  (cytosol)

21. Fatty-acid-CoA ligase (hexadecanoate transport via vectoral Co-A coupling)
   ATP [cytosol] + Coenzyme A [cytosol] + H+ [periplasm] + Hexadecanoate (n-C16:0) [periplasm] -> AMP [cytosol] + H+ [cytosol] + Palmitoyl-CoA (n-C16:0CoA) [cytosol] + Diphosphate [cytosol]
   Genes: k141_105_31 or k141_2640_43 or k141_2793_27 or k141_961_65

22. Fatty-acid-CoA thioesterase (hexadecanoate), EC 3.1.2.2, 3.1.2.22
   H2O + Palmitoyl-CoA (n-C16:0CoA) -> Coenzyme A + H+ + Hexadecanoate (n-C16:0)  (cytosol)

23. Fatty-acid-CoA ligase (hexadecenoate transport via vectoral Co-A coupling)
   ATP [cytosol] + Coenzyme A [cytosol] + H+ [periplasm] + Hexadecenoate (n-C16:1) [periplasm] -> AMP [cytosol] + H+ [cytosol] + Hexadecenoyl-CoA (n-C16:1CoA) [cytosol] + Diphosphate [cytosol]
   Genes: k141_105_31 or k141_2640_43 or k141_2793_27 or k141_961_65

24. Fatty-acid-CoA thioesterase (hexadecenoate)
   H2O + Hexadecenoyl-CoA (n-C16:1CoA) -> Coenzyme A + H+ + Hexadecenoate (n-C16:1)  (cytosol)

25. Fatty-acid-CoA ligase (octadecanoate transport via vectoral Co-A coupling)
   ATP [cytosol] + Coenzyme A [cytosol] + H+ [periplasm] + Octadecanoate (n-C18:0) [periplasm] -> AMP [cytosol] + H+ [cytosol] + Diphosphate [cytosol] + Stearoyl-CoA (n-C18:0CoA) [cytosol]
   Genes: k141_105_31 or k141_2640_43 or k141_2793_27 or k141_961_65

26. Fatty-acid-CoA ligase (octadecenoate transport via vectoral Co-A coupling)
   ATP [cytosol] + Coenzyme A [cytosol] + H+ [periplasm] + Octadecenoate (n-C18:1) [periplasm] -> AMP [cytosol] + H+ [cytosol] + Octadecenoyl-CoA (n-C18:1CoA) [cytosol] + Diphosphate [cytosol]
   Genes: k141_105_31 or k141_2640_43 or k141_2793_27 or k141_961_65

27. Fatty-acid-CoA thioesterase (octadecenoate)
   H2O + Octadecenoyl-CoA (n-C18:1CoA) -> Coenzyme A + H+ + Octadecenoate (n-C18:1)  (cytosol)

28. Fatty-acid-CoA ligase (hexanoate transport via vectoral Co-A coupling)
   ATP [cytosol] + Coenzyme A [cytosol] + H+ [periplasm] + Hexanoate (n-C6:0) [periplasm] -> AMP [cytosol] + H+ [cytosol] + Hexanoyl-CoA (n-C6:0CoA) [cytosol] + Diphosphate [cytosol]
   Genes: k141_105_31 or k141_2640_43 or k141_2793_27 or k141_961_65

29. Fatty-acid-CoA thioesterase (hexanoate)
   H2O + Hexanoyl-CoA (n-C6:0CoA) -> Coenzyme A + H+ + Hexanoate (n-C6:0)  (cytosol)

30. Fatty-acid-CoA ligase (octanoate transport via vectoral Co-A coupling)
   ATP [cytosol] + Coenzyme A [cytosol] + H+ [periplasm] + Octanoate (n-C8:0) [periplasm] -> AMP [cytosol] + H+ [cytosol] + Octanoyl-CoA (n-C8:0CoA) [cytosol] + Diphosphate [cytosol]
   Genes: k141_105_31 or k141_2640_43 or k141_2793_27 or k141_961_65

31. Glucosamine-1-phosphate N-acetyltransferase, EC 2.3.1.157, 2.3.1.4
   Acetyl-CoA + D-Glucosamine 1-phosphate -> N-Acetyl-D-glucosamine 1-phosphate + Coenzyme A + H+  (cytosol)
   Genes: k141_103_18 or k141_586_79

32. UDP-N-acetylglucosamine diphosphorylase, EC 2.7.7.23
   N-Acetyl-D-glucosamine 1-phosphate + H+ + UTP -> Diphosphate + UDP-N-acetyl-D-glucosamine  (cytosol)
   Genes: k141_103_18 or k141_586_79

33. UDP-N-acetylglucosamine 1-carboxyvinyltransferase, EC 2.5.1.7
   Phosphoenolpyruvate + UDP-N-acetyl-D-glucosamine -> Phosphate + UDP-N-acetyl-3-O-(1-carboxyvinyl)-D-glucosamine  (cytosol)
   Genes: k141_1925_14

34. UDP-N-acetylenolpyruvoylglucosamine reductase, EC 1.3.1.98
   H+ + Nicotinamide adenine dinucleotide phosphate - reduced + UDP-N-acetyl-3-O-(1-carboxyvinyl)-D-glucosamine -> Nicotinamide adenine dinucleotide phosphate + UDP-N-acetylmuramate  (cytosol)
   Genes: k141_1582_6

35. UDP-N-acetylmuramoyl-L-alanine synthetase, EC 6.3.2.8
   L-Alanine + ATP + UDP-N-acetylmuramate -> ADP + H+ + Phosphate + UDP-N-acetylmuramoyl-L-alanine  (cytosol)
   Genes: k141_2452_38 or k141_2452_41

36. UDP-N-acetylmuramoyl-L-alanyl-D-glutamate synthetase, EC 6.3.2.9
   ATP + D-Glutamate + UDP-N-acetylmuramoyl-L-alanine -> ADP + H+ + Phosphate + UDP-N-acetylmuramoyl-L-alanyl-D-glutamate  (cytosol)
   Genes: k141_2452_38

37. UDP-N-acetylmuramoyl-L-alanyl-D-glutamyl-meso-2,6-diaminopimelate synthetase, EC 6.3.2.13
   Meso-2,6-Diaminoheptanedioate + ATP + UDP-N-acetylmuramoyl-L-alanyl-D-glutamate -> ADP + H+ + Phosphate + UDP-N-acetylmuramoyl-L-alanyl-D-gamma-glutamyl-meso-2,6-diaminopimelate  (cytosol)
   Genes: k141_2452_36

38. UTP-glucose-1-phosphate uridylyltransferase (irreversible), EC 2.7.7.64, 2.7.7.9
   D-Glucose 1-phosphate + H+ + UTP -> Diphosphate + UDPglucose  (cytosol)
   Genes: k141_103_18 or k141_1289_97 or k141_2452_113

39. Glutamine-fructose-6-phosphate transaminase, EC 2.6.1.16
   D-Fructose 6-phosphate + L-Glutamine -> D-Glucosamine 6-phosphate + L-Glutamate  (cytosol)
   Genes: k141_1666_92 or k141_2782_90

40. Phosphoglucosamine mutase, EC 5.4.2.10
   D-Glucosamine 1-phosphate <-> D-Glucosamine 6-phosphate  (cytosol)
   Genes: k141_1444_176 or k141_97_10

41. Glutamate racemase, EC 5.1.1.3
   D-Glutamate <-> L-Glutamate  (cytosol)
   Genes: k141_171_1 or k141_2793_60

42. Mannose-1-phosphate guanylyltransferase (GDP), EC 2.7.7.22
   GDP + H+ + D-Mannose 1-phosphate -> GDP-D-mannose + Phosphate  (cytosol)
   Genes: k141_2782_140 or k141_2782_94 or k141_961_66

43. Myo-inositol 1-phosphatase, EC 3.1.3.25
   H2O + 1D-myo-Inositol 1-phosphate -> Myo-Inositol + Phosphate  (cytosol)
   Genes: k141_961_45

44. Undecaprenyl-diphosphatase
   H2O + Undecaprenyl diphosphate -> H+ + Phosphate + Undecaprenyl phosphate  (cytosol)
   Genes: k141_1634_52 or k141_2550_7

45. Undecaprenyl-diphosphatase (periplasm)
   H2O + Undecaprenyl diphosphate -> H+ + Phosphate + Undecaprenyl phosphate  (extracellular space)
   Genes: k141_1634_52

Genes: k141_1382_22, k141_2452_124, k141_2640_43, k141_1916_167, k141_2793_70, k141_97_2, k141_1923_1, k141_105_31, k141_2793_27, k141_961_65, k141_103_18, k141_586_79, k141_1289_97, k141_2452_113, k141_1666_92, k141_2782_90, k141_171_1, k141_2793_60, k141_2782_140, k141_2782_94, k141_961_66, k141_961_45, k141_2452_37, k141_1444_176, k141_97_10, k141_2452_36, k141_1925_14, k141_2452_40, k141_2452_38, k141_2452_41, k141_1582_6, k141_1634_52, k141_2550_7, k141_1079_106

Subsystem: Cell Envelope Biosynthesis